Oxidative Phosphorylation in Didymococcus colitermitum TAV2
Subsystem of EMBL GEMs Didymococcus colitermitum TAV2, a genome-scale metabolic model of Didymococcus colitermitum TAV2. It holds 11 reactions and 9 genes.
The model file names no subsystems; reactions are grouped by the subsystem or pathway that their identifiers have in BiGG, VMH, KEGG or MetaCyc, so a group may be only a fragment of its pathway.

- ATP [cytosol] + H2O [cytosol] + Calcium [extracellular space] → ADP [cytosol] + Calcium [cytosol] + H+ [cytosol] + Phosphate [cytosol]. Calcium transport via ABC system (EC 3.6.3.8), no gene assigned.
- 2 H+ [cytosol] + 0.5 O2 [cytosol] + Ubiquinol-8 [cytosol] → H2O [cytosol] + Ubiquinone-8 [cytosol] + 2 H+ [periplasm]. Cytochrome oxidase bd (ubiquinol-8: 2 protons) (periplasm), encoded by WP_043587162.1 and WP_043587164.1.
- Ubiquinone-8 [cytosol] + D-Glucose [periplasm] + H2O [periplasm] → Ubiquinol-8 [cytosol] + D-Gluconate [periplasm] + H+ [periplasm]. Glucose dehydrogenase (ubiquinone-8 as acceptor) (periplasm), encoded by WP_081722004.1.
- H+ + NADH + Ubiquinone-8 → NAD+ + Ubiquinol-8 in the cytosol. NADH dehydrogenase (ubiquinone-8 ), encoded by WP_043586748.1 or WP_043589349.1.
- H+ + NADPH + Ubiquinone → NADP+ + Ubiquinol in the cytosol. QRr, encoded by WP_043589549.1.
- H+ + NADPH + Oxidized thioredoxin → NADP+ + Reduced thioredoxin in the cytosol. Thioredoxin reductase (NADPH) (EC 1.8.1.9), encoded by WP_043585875.1 or WP_043586428.1.
- 2-Demethylmenaquinol 8 [cytosol] + Dimethyl sulfoxide [extracellular space] → 2-Demethylmenaquinone 8 [cytosol] + Dimethyl sulfide [extracellular space] + H2O [extracellular space]. Dimethyl sulfoxide reductase (Demethylmenaquinol 8), no gene assigned.
- 2-Demethylmenaquinone 8 + H+ + NADH → 2-Demethylmenaquinol 8 + NAD+ in the cytosol. NADH dehydrogenase (demethylmenaquinone-8 & 0 protons), encoded by WP_043589349.1.
- H+ + Menaquinone 8 + NADH → Menaquinol 8 + NAD+ in the cytosol. NADH dehydrogenase (menaquinone-8 & 0 protons), encoded by WP_043584555.1 or WP_043589349.1.
- Menaquinol 8 [cytosol] + Trithionate [periplasm] → 4 H+ [cytosol] + Menaquinone 8 [cytosol] + Sulfite [periplasm] + Thiosulfate [periplasm]. Trithionate Reductase, no gene assigned.
- H+ + Menaquinone 8 + NADPH → Menaquinol 8 + NADP+ in the cytosol. NADPH Quinone Reductase (Menaquinone-8), encoded by WP_043584555.1.

Genes: WP_043587162.1, WP_043587164.1, WP_081722004.1, WP_043584555.1, WP_043589349.1, WP_043586748.1, WP_043589549.1, WP_043585875.1, WP_043586428.1